Sulfur metabolism in Homo sapiens
Subsystem of Generic genome-scale metabolic model of Homo sapiens (saracardoso/Metabolic_Models), a genome-scale metabolic model of Homo sapiens. It holds 8 reactions and 7 genes.

- 3-sulfinoalanine + AKG + H+ -> 3-sulfinylpyruvic acid + glutamate in the cytosol. HMR_3861 (EC 2.6.1.1), encoded by GOT1.
- 3-sulfinylpyruvic acid + H2O -> H+ + pyruvate + sulfite in the cytosol. HMR_3851, no gene assigned.
- 3-sulfinylpyruvic acid + H2O -> H+ + pyruvate + sulfite in the mitochondria. HMR_3866, no gene assigned.
- SAM + THF -> 5-methyl-THF + SAH in the cytosol. Histamine N-Methyltransferase (EC 2.1.1.8), encoded by HNMT.
- H2O + PAP -> AMP + Pi in the cytosol. HMR_4084 (EC 3.1.3.7), encoded by BPNT2 or BPNT1. PMID 10224133.
- H2O + PAPS -> adenylyl sulfate + Pi in the cytosol. HMR_4187 (EC 3.1.3.7), encoded by BPNT2 or BPNT1. PMID 10224133.
- dimethylglycine + H+ + SAH -> SAM + sarcosine in the cytosol. S-Adenosyl-L-Methionine:Sarcosine N-Methyltransferase (EC 1.5.8.4), encoded by SARDH or DMGDH.
- H2O + H2S2O3 -> 2 H+ + H2S + sulfate in the cytosol. HMR_4840 (EC 1.1.1.50), encoded by AKR1C4.